TBhypo680 (celawson87/reverseEcology): Valine, leucine and isoleucine biosynthesis
Organism: an organism or community that the file does not name
8 reactions and 7 genes.
The model file names no subsystems; reactions are grouped by the subsystem or pathway that their identifiers have in BiGG, VMH, KEGG or MetaCyc, so a group may be only a fragment of its pathway.

- H2O + Acetyl-CoA + 3-Methyl-2-oxobutanoate → CoA + H+ + 2-Isopropylmalate in the cytosol. 3-Carboxy-3-hydroxy-4-methylpentanoate 3-methyl-2-oxobutanoate-lyase (EC 2.3.3.13, 4.1.3.12), encoded by TBhypo680_CDS_822 or TBhypo680_CDS_823.
- 2-Isopropylmalate ⇌ H2O + 2-Isopropylmaleate in the cytosol. 2-Isopropylmalate hydro-lyase (EC 4.2.1.33), encoded by TBhypo680_CDS_272 or TBhypo680_CDS_273.
- 3-Isopropylmalate ⇌ H2O + 2-Isopropylmaleate in the cytosol. 3-Isopropylmalate hydro-lyase (EC 4.2.1.33), encoded by TBhypo680_CDS_273 and TBhypo680_CDS_272.
- 2,3-Dihydroxy-3-methylvalerate → H2O + 3MOP in the cytosol. 2 3 Dihydroxy 3 methylpentanoate hydro lyase (EC 4.2.1.9), encoded by TBhypo680_CDS_924.
- NAD + 3-Isopropylmalate ⇌ NADH + H+ + 2-isopropyl-3-oxosuccinate in the cytosol. 3-Isopropylmalate:NAD+ oxidoreductase (EC 1.1.1.85), encoded by TBhypo680_CDS_918.
- NADP + 2,3-Dihydroxy-3-methylvalerate ⇌ NADPH + H+ + (R)-3-Hydroxy-3-methyl-2-oxopentanoate in the cytosol. 2 3 Dihydroxy 3 methylpentanoate NADP oxidoreductase (EC 1.1.1.86), encoded by TBhypo680_CDS_920.
- 2-Aceto-2-hydroxybutanoate ⇌ (R)-3-Hydroxy-3-methyl-2-oxopentanoate in the cytosol. (S)-2-Aceto-2-hydroxybutanoate:NADP+ oxidoreductase (isomerizing) (EC 1.1.1.86, 5.4.99.3), encoded by TBhypo680_CDS_920.
- NADP + 2,3-Dihydroxy-isovalerate ⇌ NADPH + H+ + 2-Oxo-3-hydroxyisovalerate in the cytosol. 2 3 Dihydroxy 3 methylbutanoate NADP oxidoreductase (EC 1.1.1.86), encoded by TBhypo680_CDS_920.